ethylbenzene degradation (anaerobic) in an organism or community that the file does not name
Subsystem of R_bromii_L263 (cumbof/muODE), a genome-scale metabolic model of an organism or community that the file does not name. It holds 20 reactions and 2 genes.

1. Succinyl-CoA:acetyl-CoA C-acyltransferase (rxn00598_c0), EC 2.3.1.16, 2.3.1.9
   CoA + 3-Oxoadipyl-CoA => Acetyl-CoA + Succinyl-CoA  (cytosol)
   Genes: NZ_DS480316_1_36

2. acetyl-CoA:propanoyl-CoA 2-C-acetyltransferase (rxn00676_c0), EC 2.3.1.16, 2.3.1.9
   Acetyl-CoA + Propionyl-CoA <=> CoA + 2-Methylacetoacetyl-CoA  (cytosol)
   Genes: NZ_DS480316_1_36

3. butanoyl-CoA:acetyl-CoA C-butanoyltransferase (rxn00874_c0), EC 2.3.1.16, 2.3.1.9
   Acetyl-CoA + Butyryl-CoA <=> CoA + 3-Oxohexanoyl-CoA  (cytosol)
   Genes: NZ_DS480316_1_36

4. Octanoyl-CoA:acetyl-CoA C-acyltransferase (rxn02680_c0), EC 2.3.1.16, 2.3.1.9
   Acetyl-CoA + Octanoyl-CoA <=> CoA + 3-Oxodecanoyl-CoA  (cytosol)
   Genes: NZ_DS480316_1_36

5. myristoyl-CoA:acetylCoA C-myristoyltransferase (rxn02804_c0), EC 2.3.1.16, 2.3.1.9
   Acetyl-CoA + Myristoyl-CoA <=> CoA + 3-Oxopalmitoyl-CoA  (cytosol)
   Genes: NZ_DS480316_1_36

6. Decanoyl-CoA:acetyl-CoA C-acyltransferase (rxn03243_c0), EC 2.3.1.16, 2.3.1.9
   Acetyl-CoA + Decanoyl-CoA <=> CoA + 3-Oxododecanoyl-CoA  (cytosol)
   Genes: NZ_DS480316_1_36

7. Hexanoyl-CoA:acetyl-CoA C-acyltransferase (rxn03248_c0), EC 2.3.1.16, 2.3.1.9
   Acetyl-CoA + Hexanoyl-CoA <=> CoA + 3-Oxooctanoyl-CoA  (cytosol)
   Genes: NZ_DS480316_1_36

8. rxn03796 (rxn03796_c0), EC 2.3.1.16, 2.3.1.9
   CoA + Benzoyl acetyl-CoA <=> H+ + Acetyl-CoA + Benzoyl-CoA  (cytosol)
   Genes: NZ_DS480316_1_36

9. Acyl-CoA:acetyl-CoA C-acyltransferase (rxn05831_c0), EC 2.3.1.16, 2.3.1.9
   Acetyl-CoA + Acyl-CoA <=> CoA + 3-Oxoacyl-CoA  (cytosol)
   Genes: NZ_DS480316_1_36

10. Lauroyl-CoA:acetyl-CoA C-acyltransferase (rxn06510_c0), EC 2.3.1.16, 2.3.1.9
   Acetyl-CoA + Lauroyl-CoA <=> CoA + 3-Oxotetradecanoyl-CoA  (cytosol)
   Genes: NZ_DS480316_1_36

11. rxn07681 (rxn07681_c0), EC 2.3.1.16, 2.3.1.9
   Acetyl-CoA + OPC6-CoA <=> CoA + 3-Oxo-OPC8-CoA  (cytosol)
   Genes: NZ_DS480316_1_36

12. rxn07685 (rxn07685_c0), EC 2.3.1.16, 2.3.1.9
   Acetyl-CoA + OPC4-CoA <=> CoA + 3-Oxo-OPC6-CoA  (cytosol)
   Genes: NZ_DS480316_1_36

13. rxn07689 (rxn07689_c0), EC 2.3.1.16, 2.3.1.9
   Acetyl-CoA + (+)-7-Isojasmonic acid CoA <=> CoA + 3-Oxo-OPC4-CoA  (cytosol)
   Genes: NZ_DS480316_1_36

14. rxn07727 (rxn07727_c0), EC 2.3.1.16, 2.3.1.9
   Acetyl-CoA + (4Z,7Z,10Z,13Z,16Z,19Z)-Docosahexaenoyl-CoA <=> CoA + (6Z,9Z,12Z,15Z,18Z,21Z)-3-Oxotetracosahexa-6,9,12,15,18,21-enoyl-CoA  (cytosol)
   Genes: NZ_DS480316_1_36

15. rxn07743 (rxn07743_c0), EC 2.3.1.16, 2.3.1.9
   Acetyl-CoA + (4Z,7Z,10Z,13Z,16Z)-Docosapentaenoyl-CoA <=> CoA + (6Z,9Z,12Z,15Z,18Z)-3-Oxotetracosapenta-6,9,12,15,18-enoyl-CoA  (cytosol)
   Genes: NZ_DS480316_1_36

16. 7-methyl-3-oxo-6-octenoyl-CoA:acetyl-CoA C-acyltransferase (rxn07880_c0), EC 2.3.1.16, 2.3.1.9
   CoA + 7-Methyl-3-oxo-6-octenoyl-CoA <=> Acetyl-CoA + 5-Methylhex-4-enoyl-CoA  (cytosol)
   Genes: NZ_DS480316_1_36

17. 3-methylcrotonyl-CoA:acetyl-CoA C-acyltransferase (rxn07884_c0), EC 2.3.1.16, 2.3.1.9
   CoA + 5-Methyl-3-oxo-4-hexenoyl-CoA <=> H+ + Acetyl-CoA + Dimethylacryloyl-CoA  (cytosol)
   Genes: NZ_DS480316_1_36

18. acetyl-CoA C-acyltransferase, putative / 3-ketoacyl-CoA thiolase, putative (rxn03288_c0), EC 2.3.1.16, 2.3.1.9
   CoA + 3alpha,7alpha-Dihydroxy-5beta-24-oxocholestanoyl-CoA => Propionyl-CoA + Chenodeoxyglycocholoyl-CoA  (cytosol)
   Genes: NZ_DS480316_1_36

19. Benzoyl acetate: CoA ligase (rxn03752_c0), EC 6.2.1.-
   ATP + CoA + Benzoyl acetate => PPi + AMP + Benzoyl acetyl-CoA  (cytosol)
   Genes: NZ_DS480317_1_52

20. 3-ketoacyl-CoA thiolase (rxn08767_c0), EC 2.3.1.16, 2.3.1.9
   CoA + 3-Oxostearoyl-CoA => H+ + Acetyl-CoA + Palmitoyl-CoA  (cytosol)
   Genes: NZ_DS480316_1_36

Genes: NZ_DS480316_1_36, NZ_DS480317_1_52